One subsystem of iHsaEC21_clean (MSBIDynamics/HMPV-Host-VBOF), a genome-scale metabolic model of an organism or community that the file does not name: 6 reactions and 16 genes.
The model file names no subsystems; reactions are grouped by the subsystem or pathway that their identifiers have in BiGG, VMH, KEGG or MetaCyc, so a group may be only a fragment of its pathway.

1. RXN66-168, EC 2.4.1.17
   cotinine + UDP-D-glucuronate <=> cotinine-glucuronide + UDP  (CCO-CYTOSOL)
   Genes: UGT1A1 [G66_47652] or UGT1A6 [G66_47591] or UGT1A3 [G66_47559] or HS17724 or HS16233 or UGT1A5 [HS09519] or B3GAT2 [HS03557] or B3GAT1 [HS03272] or UGT2B11 [HS10271] or UGT1A4 [HS11970]

2. RXN66-163, EC 1.14.14.1
   cotinine + oxygen + a reduced [NADPH-hemoprotein reductase] <=> 5'-hydroxycotinine + an oxidized [NADPH-hemoprotein reductase] + H2O  (CCO-CYTOSOL)
   Genes: CYP2E1 [HS05414] or CYP2A6 [HS10343] or CYP4X1 [HS11946] or CYP2S1 [HS09588] or CYP2U1 [HS08023] or CYP2G1P [HS10336]

3. RXN66-169, EC 1.14.14.1
   cotinine + oxygen + a reduced [NADPH-hemoprotein reductase] <=> N'-hydroxymethyl-norcotinine + an oxidized [NADPH-hemoprotein reductase] + H2O  (CCO-CYTOSOL)
   Genes: CYP2E1 [HS05414] or CYP2A6 [HS10343] or CYP4X1 [HS11946] or CYP2S1 [HS09588] or CYP2U1 [HS08023] or CYP2G1P [HS10336]

4. RXN66-170, EC 1.14.14.-
   N'-hydroxymethyl-norcotinine + oxygen + a [reduced flavoprotein] <=> norcotinine + an [oxidized flavoprotein] + H2O  (CCO-CYTOSOL)
   Genes: CYP4X1 [HS11946] or CYP2S1 [HS09588] or CYP2U1 [HS08023]

5. RXN66-161, EC 1.14.14.1
   cotinine + oxygen + a reduced [NADPH-hemoprotein reductase] <=> trans-3'-hydroxycotinine + an oxidized [NADPH-hemoprotein reductase] + H2O  (CCO-CYTOSOL)
   Genes: CYP2E1 [HS05414] or CYP2A6 [HS10343] or CYP4X1 [HS11946] or CYP2S1 [HS09588] or CYP2U1 [HS08023] or CYP2G1P [HS10336]

6. RXN66-162, EC 2.4.1.17
   trans-3'-hydroxycotinine + UDP-D-glucuronate <=> trans-3-hydroxycotinine-glucuronide + UDP + H+  (CCO-CYTOSOL)
   Genes: UGT1A1 [G66_47652] or UGT1A6 [G66_47591] or UGT1A3 [G66_47559] or HS17724 or HS16233 or UGT1A4 [HS11970] or UGT1A5 [HS09519] or B3GAT2 [HS03557] or B3GAT1 [HS03272] or UGT2B11 [HS10271]

Subsystem: nicotine degradation V